Path2Models BMID000000141599: Biotin metabolism
Organism: Ailuropoda melanoleuca
5 reactions and 3 genes.
The model assigns no subsystems; reactions are grouped by the KEGG pathway of their KEGG reaction, so a group may be only a fragment of its pathway. Arrows are two-way because the pipeline did not curate directions.

- H(+) + AMP + Holo-[carboxylase] ⇌ biotinyl-5'-AMP + Apo-[carboxylase] in the intracellular. Biotinyl-5'-AMP:apo-[carboxylase] ligase (AMP-forming) (EC 6.3.4.10, 6.3.4.11, 6.3.4.15, 6.3.4.9), encoded by HLCS. KEGG R05145.
- H(+) + ATP + biotin ⇌ diphosphate(3-) + biotinyl-5'-AMP in the intracellular. biotin:CoA ligase (AMP-forming) (EC 6.2.1.11, 6.3.4.10, 6.3.4.11, 6.3.4.15, 6.3.4.9), encoded by HLCS. KEGG R01074.
- CO(2) + holo-[acyl-carrier protein] + 3-Ketopimeloyl-[acp] methyl ester ⇌ carboxyacetyl-[acyl-carrier protein] + Glutaryl-[acp] methyl ester in the intracellular. glutaryl-[acp]-methyl-ester:malonyl-[acyl-carrier protein] C-acyltransferase (decarboxylating) (EC 2.3.1.179, 2.3.1.41), encoded by OXSM. KEGG R10119.
- CO(2) + holo-[acyl-carrier protein] + 3-Ketoglutaryl-[acp] methyl ester ⇌ carboxyacetyl-[acyl-carrier protein] + Malonyl-[acp] methyl ester in the intracellular. malonyl-[acyl-carrier protein]-methyl-ester:malonyl-[acyl-carrier protein] C-acyltransferase (EC 2.3.1.179, 2.3.1.41), encoded by OXSM. KEGG R10115.
- H2O + Biocytin ⇌ biotin + L-lysinium(1+) in the intracellular. N6-D-Biotinyl-L-lysine amidohydrolase (EC 3.5.1.12), encoded by BTD. KEGG R01077.

Genes: HLCS, OXSM, BTD